Path2Models BMID000000141693: Porphyrin and chlorophyll metabolism
Organism: Bifidobacterium longum subsp. infantis (strain ATCC 15697 / DSM 20088 / JCM 1222 / NCTC 11817 / S12)
5 reactions and 4 genes.
The model assigns no subsystems; reactions are grouped by the KEGG pathway of their KEGG reaction, so a group may be only a fragment of its pathway. Arrows are two-way because the pipeline did not curate directions.

- 4 H(+) + uroporphyrinogen III(8-) <=> 4 CO(2) + coproporphyrinogen III(4-) in the intracellular. Uroporphyrinogen-III carboxy-lyase (EC 4.1.1.37), encoded by Blon_0752.
- 2 CO(2) + 2 5'-deoxyadenosine + protoporphyrinogen(2-) + 2 L-methionine zwitterion <=> 2 S-adenosyl-L-methionine + coproporphyrinogen III(4-) in the intracellular. coproporphyrinogen-III:S-adenosyl-L-methionine oxidoreductase(decarboxylating) (EC 1.3.99.22), encoded by Blon_1485.
- 2 H(+) + dioxygen + coproporphyrinogen III(4-) <=> 2 CO(2) + 2 H2O + protoporphyrinogen(2-) in the intracellular. Coproporphyrinogen:oxygen oxidoreductase(decarboxylating) (EC 1.3.3.3), encoded by Blon_1485.
- 4 H(+) + uroporphyrinogen I <=> 4 CO(2) + coproporphyrinogen I in the intracellular. Uroporphyrinogen I carboxy-lyase (EC 4.1.1.37), encoded by Blon_0752.
- ATP + L-glutamate + tRNA(Glu) <=> diphosphate(3-) + AMP + L-glutamyl-tRNA(Glu) in the intracellular. L-glutamate:tRNA(Glu) ligase (AMP-forming) (EC 6.1.1.17, 6.1.1.24), encoded by Blon_0191 or Blon_2371.

Genes: Blon_1485, Blon_0752, Blon_0191, Blon_2371